Pathway: RNA degradation - Vibrio anguillarum M3
KEGG pathway lag03018
Organism: Vibrio anguillarum M3 (Prokaryotes > Bacteria > other Gammaproteobacteria > Vibrio)
Projected from a reference pathway through KEGG orthologs, so not all of it need apply to this organism.
Only part of this genome's gene assignments is listed here.
Class: Genetic Information Processing > Folding, sorting and degradation

[Genes]
  N175_02570: 6-phosphofructokinase 1 [K00850; EC 2.7.1.11]
  N175_11825: polyphosphate kinase [K00937; EC 2.7.4.1]
  N175_12385: polynucleotide phosphorylase/polyadenylase [K00962; EC 2.7.7.8]
  pcnB (N175_12665): poly(A) polymerase [K00970; EC 2.7.7.19]
  eno (N175_03810): enolase [K01689; EC 4.2.1.11]
  rho (N175_00030): transcription termination factor Rho [K03628]
  dnaK (N175_11330): molecular chaperone DnaK [K04043]
  groEL (N175_02685): chaperonin GroEL [K04077; EC 5.6.1.7]
  N175_18650: RNA helicase [K05592; EC 5.6.2.7]
  N175_05840: ribonuclease E [K08300; EC 3.1.26.12]
